One subsystem of 93061.132 (emmamglass/PATHGENN), a genome-scale metabolic model of Staphylococcus aureus subsp. aureus NCTC 8325: 22 reactions and 20 genes.
The model file names no subsystems; reactions are grouped by the subsystem or pathway that their identifiers have in BiGG, VMH, KEGG or MetaCyc, so a group may be only a fragment of its pathway.
Gene identifiers with a prefix, such as ppud:DW66_4438, appear to be sequence matches in KEGG and can belong to other species.

- H2O + 4-Hydroxybenzoyl-CoA => 4-Hydroxybenzoate + CoA + H+ in the cytosol. 4-Hydroxybenzoyl-CoA hydrolase (EC 3.1.2.23), encoded by ppud:DW66_4438.
- 2-Octaprenyl-3-methyl-5-hydroxy-6-methoxy-1,4-benzoquinone + S-Adenosyl-L-methionine <=> Ubiquinone-8 + S-Adenosyl-homocysteine + 3 H+ in the cytosol. R05614 (EC 2.1.1.64), encoded by span:AWL63_07680.
- 2-Octaprenyl-6-hydroxyphenol + S-Adenosyl-L-methionine <=> 2-Octaprenyl-6-methoxyphenol + S-Adenosyl-homocysteine + H+ in the cytosol. S-Adenosyl-L-Methionine:3-(All-Trans-Octaprenyl)Benzene-1,2-Diol 2-O-Methyltransferase (EC 2.1.1.222), encoded by span:AWL63_07680.
- 3-Polyprenylcatechol + S-Adenosyl-L-methionine <=> 2-Polyprenyl-6-methoxyphenol + S-Adenosyl-homocysteine + H+ in the cytosol. S-Adenosyl-L-Methionine:3-Polyprenylcatechol 1-O-Methyltransferase; (EC 2.1.1.-, 2.1.1.222), encoded by span:AWL63_07680.
- 2-Polyprenyl-3-methyl-5-hydroxy-6-methoxy-1,4-benzoquinone + S-Adenosyl-L-methionine <=> Q + S-Adenosyl-homocysteine in the cytosol. R08781 (EC 2.1.1.114, 2.1.1.64), encoded by span:AWL63_07680.
- 2-Polyprenyl-6-methoxy-1,4-benzoquinone + S-Adenosyl-L-methionine <=> 2-Polyprenyl-3-methyl-6-methoxy-1,4-benzoquinone + S-Adenosyl-homocysteine + H+ in the cytosol. R08774 (EC 2.1.1.201), encoded by sau:SA1303.
- S-Adenosyl-L-methionine + 2dmmq7 <=> S-Adenosyl-homocysteine + H+ + mql7 in the cytosol. S-Adenosyl-L-Methione:Demethylmenaquinone Methyltransferase (EC 2.1.1.163), encoded by sau:SA1303.
- Demethylmenaquinol + S-Adenosyl-L-methionine <=> S-Adenosyl-homocysteine + H+ + Menaquinol in the cytosol. S-adenosyl-L-methione:demethylmenaquinol methyltransferase (EC 2.1.1.163), encoded by sau:SA1303.
- mql7 + NADH + H+ <=> Menaquinol + NAD in the cytosol. Nadh:Menaquinone Oxidoreductase (EC 1.6.5.2), encoded by swa:A284_10550 or bmyo:BG05_2706 or mii:BTJ40_11310 or pdh:B9T62_06150.
- Chorismate <=> Isochorismate in the cytosol. Menf (EC 5.4.4.2, 5.4.99.6), encoded by sam:MW0926.
- 2-Oxoglutarate + H+ + Isochorismate => 2-Succinyl-5-enolpyruvyl-6-hydroxy-3-cyclohexene-1-carboxylate + CO2 in the cytosol. Sephchc Synthase (EC 2.2.1.9), encoded by sac:SACOL1052.
- 2-Succinyl-5-enolpyruvyl-6-hydroxy-3-cyclohexene-1-carboxylate => SHCHC + Pyruvate in the cytosol. 5-Enolpyruvoyl-6-Hydroxy-2-Succinylcyclohex-3-Ene-1-Carboxylate Pyruvate-Lyase [(1R,6R)-6-Hydroxy-2-Succinylcyclohexa-2,4-Diene-1-Carboxylate-Forming] (EC 4.2.99.20), encoded by sac:SACOL1053.
- SHCHC => H2O + Succinylbenzoate in the cytosol. (1R,6R)-6-hydroxy-2-succinylcyclohexa-2,4-diene-1-carboxylate hydrolyase (2-succinylbenzoate-forming) (EC 4.2.1.113), encoded by sac:SACOL1843.
- Succinylbenzoate + ATP + CoA => Succinylbenzoyl-CoA + PPi + AMP + H+ in the cytosol. O-Succinylbenzoate:CoA ligase (AMP-forming) (EC 6.2.1.26), encoded by sac:SACOL1844.
- H+ + Succinylbenzoyl-CoA <=> H2O + 1,4-Dihydroxy-2-naphthoyl-CoA in the cytosol. Naphthoate Synthase (EC 4.1.3.36), encoded by sar:SAR1019.
- 1,4-Dihydroxy-2-naphthoyl-CoA + H2O => CoA + H+ + 1-4-Dihydroxy-2-naphthoate in the cytosol. 1,4-dihydroxy-2-naphthoyl-CoA hydrolase (EC 3.1.2.28), encoded by sdp:NCTC12225_02125.
- 1-4-Dihydroxy-2-naphthoate + Phytyl diphosphate => Demethylphylloquinone + CO2 + PPi + 2 H+ in the cytosol. rxn04673 (EC 2.5.1.-), encoded by sau:SA0894.
- S-Adenosyl-L-methionine + Demethylphylloquinone => Vitamin K1 + S-Adenosyl-homocysteine + H+ in the cytosol. rxn04674 (EC 2.1.1.163), encoded by sau:SA1303.
- L-Tyrosine + 2-Oxoglutarate <=> L-Glutamate + p-hydroxyphenylpyruvate in the cytosol. Tyrosine Transaminase (EC 2.6.1.1, 2.6.1.5, 2.6.1.57), encoded by mdv:C5Q96_00430 or sau:SA0679 or sac:SACOL2701 or tphg:FUT81_09625.
- 2-Octaprenyl-6-methoxy-1,4-benzoquinone + S-Adenosyl-L-methionine => 2-Octaprenyl-3-methyl-6-methoxy-1,4-benzoquinone + S-Adenosyl-homocysteine + H+ in the cytosol. rxn03397_c (EC 2.1.1.201), encoded by sau:SA1303.
- delta-Tocopherol + S-Adenosyl-L-methionine => beta-Tocopherol + S-Adenosyl-homocysteine + H+ in the cytosol. RXN-2562 (EC 2.1.1.95), encoded by cyn:Cyan7425_3207.
- gamma-Tocopherol + S-Adenosyl-L-methionine => Vitamin E + S-Adenosyl-homocysteine + H+ in the cytosol. S-adenosyl-L-methionine:gamma-tocopherol 5-O-methyltransferase (EC 2.1.1.95), encoded by cyn:Cyan7425_3207.

Subsystem: Ubiquinone and other terpenoid-quinone biosynthesis